De Novo Triacylglycerol Biosynthesis TG(19:0/a-21:0/a-17:0) (SMP0105274, PW106315)

Organism: Rattus norvegicus
Category: Metabolic

Summary:
A triglyceride (TG, triacylglycerol, TAG, or triacylglyceride) is an ester derived from glycerol and three fatty acids. Triglycerides are the main constituents of body fat in humans and other animals, as well as vegetable fat. They are also present in the blood to enable the bidirectional transference of adipose fat and blood glucose from the liver, and are a major component of human skin oils (Wikipedia). De novo biosynthesis of triglycerides is also known as the phosphatidic acid pathway, and it is mainly associated with the liver and adipose tissue. All membrane-localized enzymes are coloured dark green in the image. First, dihydroxyacetone phosphate (or glycerone phosphate) from glycolysis is used by the cytosolic enzyme glycerol-3-phosphate dehydrogenase [NAD(+)] to synthesize sn-glycerol 3-phosphate. Second, the mitochondrial outer membrane enzyme glycerol-3-phosphate acyltransferase esterifies an acyl-group to the sn-1 position of sn-glycerol 3-phosphate to form 1-acyl-sn-glycerol 3-phosphate (lysophosphatidic acid or LPA). The next three steps are localized to the endoplasmic reticulum membrane. The enzyme 1-acyl-sn-glycerol-3-phosphate acyltransferase converts LPA into phosphatidic acid (1,2-diacyl-sn-glycerol 3-phosphate) by esterifying an acyl-group to the sn-2 position of the glycerol backbone. Next, magnesium-dependent phosphatidate phosphatase catalyzes the conversion of phosphatidic acid into diacylglycerol. Last, the enzyme diacylglycerol O-acyltransferase synthesizes triacylglycerol from diacylglycerol and a fatty acyl-CoA.

Proteins:
Glycerol-3-phosphate dehydrogenase [NAD(+)] (Gpd1l, D3ZAP9); Glycerol-3-phosphate acyltransferase 2, mitochondrial (Gpat2, D3ZI76); 1-acylglycerol-3-phosphate O-acyltransferase 1; Lipin 2; Diacylglycerol O-acyltransferase 1 (Dgat1, Q9ERM3)

Metabolites:
Anteisoheneicosanoyl-CoA; Anteisoheptadecanoyl-CoA; Coenzyme A; DG(19:0/a-21:0/0:0); Dihydroxyacetone phosphate; Glycerol 3-phosphate; Hydrogen Ion; LPA(19:0/0:0); NAD; NADH; Nonadecanoyl-CoA; PA(19:0/a-21:0); Phosphate; TG(19:0/a-21:0/a-17:0); Water

Reactions and transport:
1. NADH + Dihydroxyacetone phosphate + Hydrogen Ion => NAD + Glycerol 3-phosphate; catalysed by Glycerol-3-phosphate dehydrogenase [NAD(+)], cytoplasmic (Gpd1l)
2. Nonadecanoyl-CoA + Glycerol 3-phosphate => Coenzyme A + LPA(19:0/0:0); catalysed by Glycerol-3-phosphate acyltransferase 2, mitochondrial (Gpat2)
3. Transport: LPA(19:0/0:0) [Mitochondrial Outer Membrane] => LPA(19:0/0:0) [Endoplasmic Reticulum Membrane]
4. Anteisoheneicosanoyl-CoA + LPA(19:0/0:0) => Coenzyme A + PA(19:0/a-21:0); catalysed by 1-acylglycerol-3-phosphate O-acyltransferase 1
5. Water + PA(19:0/a-21:0) => DG(19:0/a-21:0/0:0) + Phosphate; catalysed by Lipin 2
6. Anteisoheptadecanoyl-CoA + DG(19:0/a-21:0/0:0) => Coenzyme A + TG(19:0/a-21:0/a-17:0); catalysed by Diacylglycerol O-acyltransferase (Dgat1)

Linked pathways:
Glycolysis via Dihydroxyacetone phosphate